# Cardiolipin Biosynthesis CL(8:0/10:0/13:0/14:0) (SMP0667098)

Organism: Rattus norvegicus
Category: Metabolite Pathway / Metabolic
Propagated by homology from SMP0226214

## Summary
Cardiolipin (CL) is an important component of the inner mitochondrial membrane where it constitutes about 20% of the total lipid composition. It is essential for the optimal function of numerous enzymes that are involved in mitochondrial energy metabolism (Wikipedia). Cardiolipin biosynthesis occurs mainly in the mitochondria, but there also exists an alternative synthesis route for CDP-diacylglycerol that takes place in the endoplasmic reticulum. This second route may supplement this pathway. All membrane-localized enzymes are coloured dark green in the image. First, dihydroxyacetone phosphate (or glycerone phosphate) from glycolysis is used by the cytosolic enzyme glycerol-3-phosphate dehydrogenase [NAD(+)] to synthesize sn-glycerol 3-phosphate. Second, the mitochondrial outer membrane enzyme glycerol-3-phosphate acyltransferase esterifies an acyl-group to the sn-1 position of sn-glycerol 3-phosphate to form 1-acyl-sn-glycerol 3-phosphate (lysophosphatidic acid or LPA). Third, the enzyme 1-acyl-sn-glycerol-3-phosphate acyltransferase converts LPA into phosphatidic acid (PA or 1,2-diacyl-sn-glycerol 3-phosphate) by esterifying an acyl-group to the sn-2 position of the glycerol backbone. PA is then transferred to the inner mitochondrial membrane to continue cardiolipin synthesis. Fourth, magnesium-dependent phosphatidate cytidylyltransferase catalyzes the conversion of PA into CDP-diacylglycerol. Fifth, CDP-diacylglycerol--glycerol-3-phosphate 3-phosphatidyltransferase synthesizes phosphatidylglycerophosphate (PGP). Sixth, phosphatidylglycerophosphatase and protein-tyrosine phosphatase dephosphorylates PGP to form phosphatidylglycerol (PG). Last, cardiolipin synthase catalyzes the synthesis of cardiolipin by transferring a phosphatidyl group from a second CDP-diacylglycerol to PG. It requires a divalent metal cation cofactor.

## References
PMID 15057822, PMID 22673903, PMID 15489334, PMID 15632090